Methane metabolism in Serratia odorifera
Subsystem of 618.3 (emmamglass/ProbioticsAndWomensHealth), a genome-scale metabolic model of Serratia odorifera. It holds 13 reactions and 22 genes.
The model file names no subsystems; reactions are grouped by the subsystem or pathway that their identifiers have in BiGG, VMH, KEGG or MetaCyc, so a group may be only a fragment of its pathway.
The model names genes by KEGG entries, such as sof:NCTC11214_02690. These are probably homologs, not this organism's own genes.

- Glycerone-phosphate + Glyceraldehyde3-phosphate <-> D-fructose-1,6-bisphosphate in the cytosol. Fructose-Bisphosphate Aldolase, Putative (EC 4.1.2.13), encoded by sof:NCTC11214_02690 or sof:NCTC11214_03095 or sof:NCTC11214_04016 or serm:CLM71_12385.
- H2O + D-fructose-1,6-bisphosphate <-> D-fructose-6-phosphate + Phosphate in the cytosol. Fructose-1,6-Bisphosphatase, Putative / D-Fructose-1,6-Bisphosphate 1-Phosphohydrolase, Putative / Fbpase, Putative (EC 3.1.3.11), encoded by smac:SMDB11_4023 or sof:NCTC11214_01139.
- ATP + D-fructose-6-phosphate <-> ADP + H+ + D-fructose-1,6-bisphosphate in the cytosol. Phosphofructokinase (EC 2.7.1.11), encoded by sof:NCTC11214_04539 or sof:NCTC11214_01546.
- D-arabino-6-Phospho-hex-3-ulose <-> D-fructose-6-phosphate in the cytosol. D-Arabino-Hex-3-Ulose-6-Phosphate Isomerase (EC 5.3.1.27), encoded by sof:NCTC11214_04390.
- Reducedferredoxin + CO2 + 3 H+ <-> CO + Oxidizedferredoxin + H2O in the cytosol. carbon-monoxide,water:ferredoxin oxidoreductase (EC 1.2.7.4), encoded by dca:Desca_0852.
- H4MPT + L-Serine <-> 5,10-Methylenetetrahydromethanopterin + H2O + Glycine in the cytosol. 5,10-methylenetetrahydromethanopterin:glycine hydroxymethyltransferase (EC 2.1.2.-, 2.1.2.1), encoded by aji:C0Z10_10315 or sof:NCTC11214_03022.
- S-(Hydroxymethyl)glutathione + NAD <-> S-Formylglutathione + NADH + H+ in the cytosol. RXN-2962 (EC 1.-.-.-, 1.1.1.284), encoded by cpi:Cpin_5047 or serf:L085_20795.
- H2O + S-Formylglutathione <-> GSH + Formate + H+ in the cytosol. S-FORMYLGLUTATHIONE-HYDROLASE-RXN (EC 3.1.2.12), encoded by sof:NCTC11214_05377.
- NADP + Formate -> NADPH + CO2 in the cytosol. Formate dehydrogenase (NADP+) (EC 1.17.1.10, 1.2.1.43), encoded by gem:GM21_0673 or dbr:Deba_1743.
- Formylmethanofuran + H2O <-> Methanofuran + Formate in the cytosol. rxn07849 (EC 1.2.99.5), encoded by afg:AFULGI_00004370.
- Coenzyme F420 + ATP + L-Glutamate -> 5-O-({[(2S)-1-{[(1S)-1-carboxylato-4-{[(1S)-1-carboxylato-4-{[(1S)-1,3-dicarboxylatopropyl]amino}-4-oxobutyl]amino}-4-oxobutyl]amino}-1-oxopropan-2-yl]oxy}phosphinato)-1-deoxy-1-(8-hydroxy-2,4-dioxo-2H-pyrimido[4,5-b]quinolin-3-id-10(4H)-yl)-D-ribitol + ADP + Phosphate + H+ in the cytosol. L-glutamate:coenzyme gamma-F420-2 (ADP-forming) (EC 6.3.2.32), encoded by cman:A9D14_02485.
- Methanamine + L-Glutamate <-> N-Methyl-L-glutamate + NH3 in the cytosol. Methylamine:L-glutamate N-methyltransferase (EC 2.1.1.21), encoded by gac:GACE_0276 or sof:NCTC11214_05703.
- 7,8-didemethyl-8-hydroxy-5-deazariboflavin + lactyl-(2)-diphospho-(5')-guanosine -> 10-[(2S,3S,4R)-5-{[(1S)-1-carboxylatoethyl phosphonato]oxy}-2,3,4-trihydroxypentyl]-8-hydroxy- 2,4-dioxo-2H,3H,4H,10H-pyrimido[4,5-b]quinolin-3-ide + H+ + GMP in the cytosol. (2S)-Lactyl-2-Diphospho-5'-Guanosine:7,8-Didemethyl-8-Hydroxy-5-Deazariboflavin Lactylphosphotransferase (EC 2.7.8.28), encoded by mew:MSWAN_0206.